Histidine metabolism in Borrelia hermsii DAH
Subsystem of 314723.4 (emmamglass/PATHGENN), a genome-scale metabolic model of Borrelia hermsii DAH. It holds 5 reactions.
The model file names no subsystems; reactions are grouped by the subsystem or pathway that their identifiers have in BiGG, VMH, KEGG or MetaCyc, so a group may be only a fragment of its pathway.

- H2O + Phosphoribosyl-AMP ⇌ phosphoribosylformiminoaicar-phosphate in the cytosol. 1-(5-phospho-D-ribosyl)-AMP 1,6-hydrolase (EC 3.5.4.19), no gene assigned.
- phosphoribosylformiminoaicar-phosphate ⇌ phosphoribulosylformimino-AICAR-phosphate in the cytosol. 1-(5-Phosphoribosyl)-5-[(5-Phosphoribosylamino)Methylideneamino]Imidazole-4-Carboxamide Ketol-Isomerase (EC 5.3.1.16), no gene assigned.
- phosphoribulosylformimino-AICAR-phosphate + L-Glutamine → D-erythro-imidazol-glycerol-phosphate + L-Glutamate + H+ + AICAR in the cytosol. GLUTAMIDOTRANS-RXN (EC 2.4.2.-, 4.1.3.-, 4.3.2.10), no gene assigned.
- D-erythro-imidazol-glycerol-phosphate → imidazole acetol-phosphate + H2O in the cytosol. D-erythro-1-(Imidazol-4-yl)glycerol 3-phosphate hydro-lyase (EC 4.2.1.19), no gene assigned.
- H+ + L-Histidine → Histamine + CO2 in the cytosol. L-Histidine Carboxy-Lyase (Histamine-Forming) (EC 4.1.1.22, 4.1.1.28), no gene assigned.